One subsystem of genericHuman2 (SysBioChalmers/LiverCellMetabolismSimulation), a genome-scale metabolic model of Homo sapiens: 112 reactions and 8 genes.

reaction | equation | compartment | EC | gene rule | PMID
HMR_0161 | CoA + O-butanoylcarnitine <-> butyryl-CoA + L-carnitine | mitochondrion | 2.3.1.7 | CRAT or CPT2 | -
HMR_0160 | L-carnitine [cytosol] + O-butanoylcarnitine [mitochondrion] <-> L-carnitine [mitochondrion] + O-butanoylcarnitine [cytosol] | several | - | SLC25A20 | -
HMR_0162 | L-carnitine [mitochondrion] + L-octanoylcarnitine [cytosol] <-> L-carnitine [cytosol] + L-octanoylcarnitine [mitochondrion] | several | - | SLC25A20 | -
HMR_2596 | L-carnitine [cytosol] + O-propanoylcarnitine [mitochondrion] <-> L-carnitine [mitochondrion] + O-propanoylcarnitine [cytosol] | several | - | SLC25A20 or SLC25A29 | -
HMR_0163 | CoA + L-octanoylcarnitine <-> L-carnitine + octanoyl-CoA | mitochondrion | 2.3.1.137 | CROT | -
HMR_2592 | L-carnitine [mitochondrion] + O-acetylcarnitine [cytosol] -> L-carnitine [cytosol] + O-acetylcarnitine [mitochondrion] | several | - | SLC25A20 or SLC25A29 | -
HMR 2603 | dodecanoylcarnitine [mitochondrion] + L-carnitine [cytosol] <-> dodecanoylcarnitine [cytosol] + L-carnitine [mitochondrion] | several | - | SLC22A9 or SLC22A1 or SLC25A20 or SLC25A29 or SLC22A4 | -
HMR_2593 | CoA + O-acetylcarnitine <-> acetyl-CoA + L-carnitine | mitochondrion | 2.3.1.7 | CRAT or CPT2 | -
HMR_2598 | CoA + O-propanoylcarnitine <-> L-carnitine + propanoyl-CoA | mitochondrion | 2.3.1.7 | CRAT or CPT2 | -
HMR_2600 | L-carnitine [mitochondrion] + malonyl-carnitin [cytosol] -> L-carnitine [cytosol] + malonyl-carnitin [mitochondrion] | several | - | SLC22A9 or SLC22A1 or SLC25A20 or SLC25A29 or SLC22A4 | -
HMR_2606 | L-carnitine [cytosol] + tridecanoylcarnitine [mitochondrion] <-> L-carnitine [mitochondrion] + tridecanoylcarnitine [cytosol] | several | - | SLC22A9 or SLC22A1 or SLC25A20 or SLC25A29 or SLC22A4 | -
HMR_2601 | CoA + malonyl-carnitin <-> L-carnitine + malonyl-CoA | mitochondrion | 2.3.1.7 | CRAT or CPT2 | -
Carnitine O-Acetyltransferase | CoA + dodecanoylcarnitine <-> lauroyl-CoA + L-carnitine | mitochondrion | 2.3.1.7 | CRAT or CPT2 | -
HMR_2607 | CoA + tridecanoylcarnitine <-> L-carnitine + tridecanoyl-CoA | mitochondrion | 2.3.1.7 | CRAT or CPT2 | -
HMR 2609 | L-carnitine [cytosol] + tetradecanoylcarnitine [mitochondrion] <-> L-carnitine [mitochondrion] + tetradecanoylcarnitine [cytosol] | several | - | SLC22A9 or SLC22A1 or SLC25A20 or SLC25A29 or SLC22A4 | -
Carnitine O-Acetyltransferase | CoA + tetradecanoylcarnitine <-> L-carnitine + myristoyl-CoA | mitochondrion | 2.3.1.7 | CRAT or CPT2 | -
HMR_2612 | L-carnitine [cytosol] + tetradecenoylcarnitine(5) [mitochondrion] <-> L-carnitine [mitochondrion] + tetradecenoylcarnitine(5) [cytosol] | several | - | SLC22A9 or SLC22A1 or SLC25A20 or SLC25A29 or SLC22A4 | -
Carnitine O-Acetyltransferase | (9E)-tetradecenoyl-CoA + L-carnitine <-> CoA + tetradecenoylcarnitine(5) | mitochondrion | 2.3.1.7 | CRAT or CPT2 | -
HMR_2616 | L-carnitine [cytosol] + tetradecenoylcarnitine(7) [mitochondrion] <-> L-carnitine [mitochondrion] + tetradecenoylcarnitine(7) [cytosol] | several | - | SLC22A9 or SLC22A1 or SLC25A20 or SLC25A29 or SLC22A4 | -
HMR_2618 | (7Z)-tetradecenoyl-CoA + L-carnitine <-> CoA + tetradecenoylcarnitine(7) | mitochondrion | 2.3.1.7 | CRAT or CPT2 | -
HMR 2621 | L-carnitine [cytosol] + tetradecenoylcarnitine(9) [mitochondrion] <-> L-carnitine [mitochondrion] + tetradecenoylcarnitine(9) [cytosol] | several | - | SLC22A9 or SLC22A1 or SLC25A20 or SLC25A29 or SLC22A4 | -
Carnitine O-Acetyltransferase | 5-tetradecenoyl-CoA + L-carnitine <-> CoA + tetradecenoylcarnitine(9) | mitochondrion | 2.3.1.7 | CRAT or CPT2 | -
HMR 2624 | L-carnitine [cytosol] + pentadecanoylcarnitine [mitochondrion] <-> L-carnitine [mitochondrion] + pentadecanoylcarnitine [cytosol] | several | - | SLC22A9 or SLC22A1 or SLC25A20 or SLC25A29 or SLC22A4 | -
HMR_2625 | CoA + pentadecanoylcarnitine <-> L-carnitine + pentadecanoyl-CoA | mitochondrion | 2.3.1.7 | CRAT or CPT2 | -
HMR_2629 | L-carnitine [cytosol] + L-palmitoylcarnitine [mitochondrion] <-> L-carnitine [mitochondrion] + L-palmitoylcarnitine [cytosol] | several | - | SLC22A9 or SLC22A1 or SLC25A20 or SLC25A29 or SLC22A4 | -
HMR_2630 | CoA + L-palmitoylcarnitine <-> L-carnitine + palmitoyl-CoA | mitochondrion | 2.3.1.7 | CRAT or CPT2 | -
HMR 2634 | hexadecenoylcarnitine(9) [mitochondrion] + L-carnitine [cytosol] <-> hexadecenoylcarnitine(9) [cytosol] + L-carnitine [mitochondrion] | several | - | SLC22A9 or SLC22A1 or SLC25A20 or SLC25A29 or SLC22A4 | -
Carnitine O-Acetyltransferase | 7-hexadecenoyl-CoA + L-carnitine <-> CoA + hexadecenoylcarnitine(9) | mitochondrion | 2.3.1.7 | CRAT or CPT2 | -
HMR_2638 | L-carnitine [cytosol] + palmitoleoyl-carnitine [mitochondrion] <-> L-carnitine [mitochondrion] + palmitoleoyl-carnitine [cytosol] | several | - | SLC22A9 or SLC22A1 or SLC25A20 or SLC25A29 or SLC22A4 | -
HMR_2640 | CoA + palmitoleoyl-carnitine <-> L-carnitine + palmitoleoyl-CoA | mitochondrion | 2.3.1.7 | CRAT or CPT2 | -
HMR 2644 | heptadecanoylcarnitine [mitochondrion] + L-carnitine [cytosol] <-> heptadecanoylcarnitine [cytosol] + L-carnitine [mitochondrion] | several | - | SLC22A9 or SLC22A1 or SLC25A20 or SLC25A29 or SLC22A4 | -
HMR_2646 | CoA + heptadecanoylcarnitine <-> heptadecanoyl-CoA + L-carnitine | mitochondrion | 2.3.1.7 | CRAT or CPT2 | -
HMR 2649 | heptadecenoylcarnitine(7) [mitochondrion] + L-carnitine [cytosol] <-> heptadecenoylcarnitine(7) [cytosol] + L-carnitine [mitochondrion] | several | - | SLC22A9 or SLC22A1 or SLC25A20 or SLC25A29 or SLC22A4 | -
Carnitine O-Acetyltransferase | (10Z)-heptadecenoyl-CoA + L-carnitine <-> CoA + heptadecenoylcarnitine(7) | mitochondrion | 2.3.1.7 | CRAT or CPT2 | -
HMR 2652 | heptadecenoylcarnitine(8) [mitochondrion] + L-carnitine [cytosol] <-> heptadecenoylcarnitine(8) [cytosol] + L-carnitine [mitochondrion] | several | - | SLC22A9 or SLC22A1 or SLC25A20 or SLC25A29 or SLC22A4 | -
Carnitine O-Acetyltransferase | 9-heptadecenoyl-CoA + L-carnitine <-> CoA + heptadecenoylcarnitine(8) | mitochondrion | 2.3.1.7 | CRAT or CPT2 | -
HMR_2655 | L-carnitine [cytosol] + stearoylcarnitine [mitochondrion] <-> L-carnitine [mitochondrion] + stearoylcarnitine [cytosol] | several | - | SLC22A9 or SLC22A1 or SLC25A20 or SLC25A29 or SLC22A4 | -
HMR_2656 | CoA + stearoylcarnitine <-> L-carnitine + stearoyl-CoA | mitochondrion | 2.3.1.7 | CRAT or CPT2 | -
HMR_2658 | L-carnitine [cytosol] + octadecenoylcarnitine(5) [mitochondrion] <-> L-carnitine [mitochondrion] + octadecenoylcarnitine(5) [cytosol] | several | - | SLC22A9 or SLC22A1 or SLC25A20 or SLC25A29 or SLC22A4 | -
Carnitine O-Acetyltransferase | (13Z)-octadecenoyl-CoA + L-carnitine <-> CoA + octadecenoylcarnitine(5) | mitochondrion | 2.3.1.7 | CRAT or CPT2 | -
HMR 2661 | L-carnitine [cytosol] + octadecenoylcarnitine(7) [mitochondrion] <-> L-carnitine [mitochondrion] + octadecenoylcarnitine(7) [cytosol] | several | - | SLC22A9 or SLC22A1 or SLC25A20 or SLC25A29 or SLC22A4 | -
HMR_2662 | CoA + octadecenoylcarnitine(7) <-> cis-vaccenoyl-CoA + L-carnitine | mitochondrion | 2.3.1.7 | CRAT or CPT2 | -
HMR_2664 | L-carnitine [cytosol] + L-oleoylcarnitine [mitochondrion] <-> L-carnitine [mitochondrion] + L-oleoylcarnitine [cytosol] | several | - | SLC22A9 or SLC22A1 or SLC25A20 or SLC25A29 or SLC22A4 | -
HMR_2665 | CoA + L-oleoylcarnitine <-> L-carnitine + oleoyl-CoA | mitochondrion | 2.3.1.7 | CRAT or CPT2 | -
HMR 2667 | (9E)-octadecenoylcarnitine [cytosol] + L-carnitine [mitochondrion] <-> (9E)-octadecenoylcarnitine [mitochondrion] + L-carnitine [cytosol] | several | - | SLC22A9 or SLC22A1 or SLC25A20 or SLC25A29 or SLC22A4 | -
Carnitine O-Acetyltransferase | (9E)-octadecenoyl-CoA + L-carnitine <-> (9E)-octadecenoylcarnitine + CoA | mitochondrion | 2.3.1.7 | CRAT or CPT2 | -
HMR 2670 | L-carnitine [cytosol] + octadecenoylcarnitine(11) [mitochondrion] <-> L-carnitine [mitochondrion] + octadecenoylcarnitine(11) [cytosol] | several | - | SLC22A9 or SLC22A1 or SLC25A20 or SLC25A29 or SLC22A4 | -
Carnitine O-Acetyltransferase | (7Z)-octadecenoyl-CoA + L-carnitine <-> CoA + octadecenoylcarnitine(11) | mitochondrion | 2.3.1.7 | CRAT or CPT2 | -
HMR 2673 | (6Z,9Z)-octadecadienoylcarnitine [cytosol] + L-carnitine [mitochondrion] <-> (6Z,9Z)-octadecadienoylcarnitine [mitochondrion] + L-carnitine [cytosol] | several | - | SLC22A9 or SLC22A1 or SLC25A20 or SLC25A29 or SLC22A4 | -
HMR_2674 | (6Z,9Z)-octadecadienoyl-CoA + L-carnitine <-> (6Z,9Z)-octadecadienoylcarnitine + CoA | mitochondrion | 2.3.1.7 | CRAT or CPT2 | -
HMR 2676 | L-carnitine [cytosol] + nonadecanoylcarnitine [mitochondrion] <-> L-carnitine [mitochondrion] + nonadecanoylcarnitine [cytosol] | several | - | SLC22A9 or SLC22A1 or SLC25A20 or SLC25A29 or SLC22A4 | -
Carnitine O-Acetyltransferase | CoA + nonadecanoylcarnitine <-> L-carnitine + nonadecanoyl-CoA | mitochondrion | 2.3.1.7 | CRAT or CPT2 | -
HMR 2679 | eicosanoylcarnitine [mitochondrion] + L-carnitine [cytosol] <-> eicosanoylcarnitine [cytosol] + L-carnitine [mitochondrion] | several | - | SLC22A9 or SLC22A1 or SLC25A20 or SLC25A29 or SLC22A4 | -
HMR_2680 | CoA + eicosanoylcarnitine <-> eicosanoyl-CoA + L-carnitine | mitochondrion | 2.3.1.7 | CRAT or CPT2 | -
HMR 2682 | eicosenoylcarnitine(7) [mitochondrion] + L-carnitine [cytosol] <-> eicosenoylcarnitine(7) [cytosol] + L-carnitine [mitochondrion] | several | - | SLC22A9 or SLC22A1 or SLC25A20 or SLC25A29 or SLC22A4 | -
Carnitine O-Acetyltransferase | (13Z)-eicosenoyl-CoA + L-carnitine <-> CoA + eicosenoylcarnitine(7) | mitochondrion | 2.3.1.7 | CRAT or CPT2 | -
HMR 2685 | eicosenoylcarnitine(9) [mitochondrion] + L-carnitine [cytosol] <-> eicosenoylcarnitine(9) [cytosol] + L-carnitine [mitochondrion] | several | - | SLC22A9 or SLC22A1 or SLC25A20 or SLC25A29 or SLC22A4 | -
Carnitine O-Acetyltransferase | (11Z)-eicosenoyl-CoA + L-carnitine <-> CoA + eicosenoylcarnitine(9) | mitochondrion | 2.3.1.7 | CRAT or CPT2 | -
HMR 2688 | eicosenoylcarnitine(11) [mitochondrion] + L-carnitine [cytosol] <-> eicosenoylcarnitine(11) [cytosol] + L-carnitine [mitochondrion] | several | - | SLC22A9 or SLC22A1 or SLC25A20 or SLC25A29 or SLC22A4 | -
Carnitine O-Acetyltransferase | 9-eicosenoyl-CoA + L-carnitine <-> CoA + eicosenoylcarnitine(11) | mitochondrion | 2.3.1.7 | CRAT or CPT2 | -
HMR 2691 | (8Z,11Z)-eicosadienoylcarnitine [cytosol] + L-carnitine [mitochondrion] <-> (8Z,11Z)-eicosadienoylcarnitine [mitochondrion] + L-carnitine [cytosol] | several | - | SLC22A9 or SLC22A1 or SLC25A20 or SLC25A29 or SLC22A4 | -
Carnitine O-Acetyltransferase | (8Z,11Z)-eicosadienoyl-CoA + L-carnitine <-> (8Z,11Z)-eicosadienoylcarnitine + CoA | mitochondrion | 2.3.1.7 | CRAT or CPT2 | -
HMR 2695 | (5Z,8Z,11Z)-eicosatrienoylcarnitine [cytosol] + L-carnitine [mitochondrion] <-> (5Z,8Z,11Z)-eicosatrienoylcarnitine [mitochondrion] + L-carnitine [cytosol] | several | - | SLC22A9 or SLC22A1 or SLC25A20 or SLC25A29 or SLC22A4 | -
Carnitine O-Acetyltransferase | (5Z,8Z,11Z)-eicosatrienoyl-CoA + L-carnitine <-> (5Z,8Z,11Z)-eicosatrienoylcarnitine + CoA | mitochondrion | 2.3.1.7 | CRAT or CPT2 | -
HMR 2700 | heneicosanoylcarnitine [mitochondrion] + L-carnitine [cytosol] <-> heneicosanoylcarnitine [cytosol] + L-carnitine [mitochondrion] | several | - | SLC22A9 or SLC22A1 or SLC25A20 or SLC25A29 or SLC22A4 | -
Carnitine O-Acetyltransferase | CoA + heneicosanoylcarnitine <-> heneicosanoyl-CoA + L-carnitine | mitochondrion | 2.3.1.7 | CRAT or CPT2 | -
HMR 2703 | docosanoylcarnitine [mitochondrion] + L-carnitine [cytosol] <-> docosanoylcarnitine [cytosol] + L-carnitine [mitochondrion] | several | - | SLC22A9 or SLC22A1 or SLC25A20 or SLC25A29 or SLC22A4 | -
Carnitine O-Acetyltransferase | CoA + docosanoylcarnitine <-> docosanoyl-CoA + L-carnitine | mitochondrion | 2.3.1.7 | CRAT or CPT2 | -
HMR 2706 | docosenoylcarnitine [mitochondrion] + L-carnitine [cytosol] <-> docosenoylcarnitine [cytosol] + L-carnitine [mitochondrion] | several | - | SLC22A9 or SLC22A1 or SLC25A20 or SLC25A29 or SLC22A4 | -
Carnitine O-Acetyltransferase | (13Z)-docosenoyl-CoA + L-carnitine <-> CoA + docosenoylcarnitine | mitochondrion | 2.3.1.7 | CRAT or CPT2 | -
HMR 2709 | docosenoylcarnitine(11) [mitochondrion] + L-carnitine [cytosol] <-> docosenoylcarnitine(11) [cytosol] + L-carnitine [mitochondrion] | several | - | SLC22A9 or SLC22A1 or SLC25A20 or SLC25A29 or SLC22A4 | -
Carnitine O-Acetyltransferase | (11Z)-docosenoyl-CoA + L-carnitine <-> CoA + docosenoylcarnitine(11) | mitochondrion | 2.3.1.7 | CRAT or CPT2 | -
HMR 2712 | L-carnitine [cytosol] + octadecatrienoylcarnitine [mitochondrion] <-> L-carnitine [mitochondrion] + octadecatrienoylcarnitine [cytosol] | several | - | SLC22A9 or SLC22A1 or SLC25A20 or SLC25A29 or SLC22A4 | -
Carnitine O-Acetyltransferase | CoA + octadecatrienoylcarnitine <-> L-carnitine + linolenoyl-CoA | mitochondrion | 2.3.1.7 | CRAT or CPT2 | -
HMR 2715 | (6Z,9Z,12Z,15Z)-octadecatetraenoylcarnitine [cytosol] + L-carnitine [mitochondrion] <-> (6Z,9Z,12Z,15Z)-octadecatetraenoylcarnitine [mitochondrion] + L-carnitine [cytosol] | several | - | SLC22A9 or SLC22A1 or SLC25A20 or SLC25A29 or SLC22A4 | -
HMR_2716 | (6Z,9Z,12Z,15Z)-octadecatetraenoyl-CoA + L-carnitine <-> (6Z,9Z,12Z,15Z)-octadecatetraenoylcarnitine + CoA | mitochondrion | 2.3.1.7 | CRAT or CPT2 | -
HMR 2718 | (8Z,11Z,14Z,17Z)-eicosatetraenoylcarnitine [cytosol] + L-carnitine [mitochondrion] <-> (8Z,11Z,14Z,17Z)-eicosatetraenoylcarnitine [mitochondrion] + L-carnitine [cytosol] | several | - | SLC22A9 or SLC22A1 or SLC25A20 or SLC25A29 or SLC22A4 | -
HMR_2719 | (8Z,11Z,14Z,17Z)-eicosatetraenoyl-CoA + L-carnitine <-> (8Z,11Z,14Z,17Z)-eicosatetraenoylcarnitine + CoA | mitochondrion | 2.3.1.7 | CRAT or CPT2 | -
HMR 2722 | (5Z,8Z,11Z,14Z,17Z)-eicosapentaenoylcarnitine [cytosol] + L-carnitine [mitochondrion] <-> (5Z,8Z,11Z,14Z,17Z)-eicosapentaenoylcarnitine [mitochondrion] + L-carnitine [cytosol] | several | - | SLC22A9 or SLC22A1 or SLC25A20 or SLC25A29 or SLC22A4 | -
HMR_2724 | (5Z,8Z,11Z,14Z,17Z)-eicosapentaenoyl-CoA + L-carnitine <-> (5Z,8Z,11Z,14Z,17Z)-eicosapentaenoylcarnitine + CoA | mitochondrion | 2.3.1.7 | CRAT or CPT2 | -
HMR 2727 | (7Z,10Z,13Z,16Z,19Z)-docosapentaenoylcarnitine [cytosol] + L-carnitine [mitochondrion] <-> (7Z,10Z,13Z,16Z,19Z)-docosapentaenoylcarnitine [mitochondrion] + L-carnitine [cytosol] | several | - | SLC22A9 or SLC22A1 or SLC25A20 or SLC25A29 or SLC22A4 | -
HMR_2729 | (7Z,10Z,13Z,16Z,19Z)-docosapentaenoyl-CoA + L-carnitine <-> (7Z,10Z,13Z,16Z,19Z)-docosapentaenoylcarnitine + CoA | mitochondrion | 2.3.1.7 | CRAT or CPT2 | -
HMR 2731 | docosahexaenoylcarnitine [mitochondrion] + L-carnitine [cytosol] <-> docosahexaenoylcarnitine [cytosol] + L-carnitine [mitochondrion] | several | - | SLC22A9 or SLC22A1 or SLC25A20 or SLC25A29 or SLC22A4 | -
HMR_2732 | (4Z,7Z,10Z,13Z,16Z,19Z)-docosahexaenoyl-CoA + L-carnitine <-> CoA + docosahexaenoylcarnitine | mitochondrion | 2.3.1.7 | CRAT or CPT2 | -
HMR 2734 | (11Z,14Z,17Z)-eicosatrienoylcarnitine [cytosol] + L-carnitine [mitochondrion] <-> (11Z,14Z,17Z)-eicosatrienoylcarnitine [mitochondrion] + L-carnitine [cytosol] | several | - | SLC22A9 or SLC22A1 or SLC25A20 or SLC25A29 or SLC22A4 | -
Carnitine O-Acetyltransferase | (11Z,14Z,17Z)-eicosatrienoyl-CoA + L-carnitine <-> (11Z,14Z,17Z)-eicosatrienoylcarnitine + CoA | mitochondrion | 2.3.1.7 | CRAT or CPT2 | -
HMR 2737 | 13,16,19-docosatrienoylcarnitine [cytosol] + L-carnitine [mitochondrion] <-> 13,16,19-docosatrienoylcarnitine [mitochondrion] + L-carnitine [cytosol] | several | - | SLC22A9 or SLC22A1 or SLC25A20 or SLC25A29 or SLC22A4 | -
Carnitine O-Acetyltransferase | 13,16,19-docosatrienoyl-CoA + L-carnitine <-> 13,16,19-docosatrienoylcarnitine + CoA | mitochondrion | 2.3.1.7 | CRAT or CPT2 | -
HMR 2740 | 10,13,16,19-docosatetraenoylcarnitine [cytosol] + L-carnitine [mitochondrion] <-> 10,13,16,19-docosatetraenoylcarnitine [mitochondrion] + L-carnitine [cytosol] | several | - | SLC22A9 or SLC22A1 or SLC25A20 or SLC25A29 or SLC22A4 | -
Carnitine O-Acetyltransferase | 10,13,16,19-docosatetraenoyl-CoA + L-carnitine <-> 10,13,16,19-docosatetraenoylcarnitine + CoA | mitochondrion | 2.3.1.7 | CRAT or CPT2 | -
HMR_2744 | L-carnitine [cytosol] + linoleic-carnitine [mitochondrion] <-> L-carnitine [mitochondrion] + linoleic-carnitine [cytosol] | several | - | SLC22A9 or SLC22A1 or SLC25A20 or SLC25A29 or SLC22A4 | -
HMR_2748 | gamma-linolenoylcarnitine [mitochondrion] + L-carnitine [cytosol] <-> gamma-linolenoylcarnitine [cytosol] + L-carnitine [mitochondrion] | several | - | SLC22A9 or SLC22A1 or SLC25A20 or SLC25A29 or SLC22A4 | -
HMR_2750 | CoA + gamma-linolenoylcarnitine <-> gamma-linolenoyl-CoA + L-carnitine | mitochondrion | 2.3.1.7 | CRAT or CPT2 | -
HMR 2753 | eicosatrienoylcarnitine [mitochondrion] + L-carnitine [cytosol] <-> eicosatrienoylcarnitine [cytosol] + L-carnitine [mitochondrion] | several | - | SLC22A9 or SLC22A1 or SLC25A20 or SLC25A29 or SLC22A4 | -
HMR_2754 | CoA + eicosatrienoylcarnitine <-> dihomo-gamma-linolenoyl-CoA + L-carnitine | mitochondrion | 2.3.1.7 | CRAT or CPT2 | -
HMR 2757 | arachidonyl-carnitine [mitochondrion] + L-carnitine [cytosol] <-> arachidonyl-carnitine [cytosol] + L-carnitine [mitochondrion] | several | - | SLC22A9 or SLC22A1 or SLC25A20 or SLC25A29 or SLC22A4 | -
HMR_2758 | arachidonyl-carnitine + CoA <-> arachidonyl-CoA + L-carnitine | mitochondrion | 2.3.1.7 | CRAT or CPT2 | -
HMR 2760 | L-carnitine [cytosol] + ocosatetraenoylcarnitine [mitochondrion] <-> L-carnitine [mitochondrion] + ocosatetraenoylcarnitine [cytosol] | several | - | SLC22A9 or SLC22A1 or SLC25A20 or SLC25A29 or SLC22A4 | -
HMR_2761 | (7Z,10Z,13Z,16Z)-docosatetraenoyl-CoA + L-carnitine <-> CoA + ocosatetraenoylcarnitine | mitochondrion | 2.3.1.7 | CRAT or CPT2 | -
HMR 2764 | (4Z,7Z,10Z,13Z,16Z)-docosapentaenoylcarnitine [cytosol] + L-carnitine [mitochondrion] <-> (4Z,7Z,10Z,13Z,16Z)-docosapentaenoylcarnitine [mitochondrion] + L-carnitine [cytosol] | several | - | SLC22A9 or SLC22A1 or SLC25A20 or SLC25A29 or SLC22A4 | -
HMR_2766 | (4Z,7Z,10Z,13Z,16Z)-docosapentaenoyl-CoA + L-carnitine <-> (4Z,7Z,10Z,13Z,16Z)-docosapentaenoylcarnitine + CoA | mitochondrion | 2.3.1.7 | CRAT or CPT2 | -
HMR 2769 | eicosadienoylcarnitine [mitochondrion] + L-carnitine [cytosol] <-> eicosadienoylcarnitine [cytosol] + L-carnitine [mitochondrion] | several | - | SLC22A9 or SLC22A1 or SLC25A20 or SLC25A29 or SLC22A4 | -
Carnitine O-Acetyltransferase | (11Z,14Z)-eicosadienoyl-CoA + L-carnitine <-> CoA + eicosadienoylcarnitine | mitochondrion | 2.3.1.7 | CRAT or CPT2 | -
HMR 2772 | (13Z,16Z)-docosadienoylcarnitine [cytosol] + L-carnitine [mitochondrion] <-> (13Z,16Z)-docosadienoylcarnitine [mitochondrion] + L-carnitine [cytosol] | several | - | SLC22A9 or SLC22A1 or SLC25A20 or SLC25A29 or SLC22A4 | -
Carnitine O-Acetyltransferase | (13Z,16Z)-docosadienoyl-CoA + L-carnitine <-> (13Z,16Z)-docosadienoylcarnitine + CoA | mitochondrion | 2.3.1.7 | CRAT or CPT2 | -
HMR 2775 | 10,13,16-docosatrienoylcarnitine [cytosol] + L-carnitine [mitochondrion] <-> 10,13,16-docosatrienoylcarnitine [mitochondrion] + L-carnitine [cytosol] | several | - | SLC22A9 or SLC22A1 or SLC25A20 or SLC25A29 or SLC22A4 | -
Carnitine O-Acetyltransferase | 10,13,16-docosatrienoyl-CoA + L-carnitine <-> 10,13,16-docosatrienoylcarnitine + CoA | mitochondrion | 2.3.1.7 | CRAT or CPT2 | -
HMR 3520 | 4,8-dimethylnonanoylcarnitine [cytosol] + L-carnitine [mitochondrion] <-> 4,8-dimethylnonanoylcarnitine [mitochondrion] + L-carnitine [cytosol] | several | - | - | -
HMR_3519 | 4(R),8-dimethyl-nonanoyl-CoA + L-carnitine <-> 4,8-dimethylnonanoylcarnitine + CoA | mitochondrion | - | - | -
HMR 8418 | 2,6-dimethylheptanoyl-carnitine [cytosol] + L-carnitine [mitochondrion] <-> 2,6-dimethylheptanoyl-carnitine [mitochondrion] + L-carnitine [cytosol] | several | - | - | -
HMR_8417 | 2(S),6-dimethyl-heptanoyl-CoA + L-carnitine <-> 2,6-dimethylheptanoyl-carnitine + CoA | mitochondrion | - | - | -
HMR_2745 | CoA + linoleic-carnitine -> L-carnitine + linoleoyl-CoA | mitochondrion | 2.3.1.7 | CRAT or CPT2 | -

Genes: SLC25A20, CRAT, CPT2, CROT, SLC25A29, SLC22A9, SLC22A1, SLC22A4

Subsystem: Carnitine shuttle (mitochondrial)